reductive acetyl coenzyme A pathway I (homoacetogenic bacteria) in Roseicyclus elongatus
Subsystem of Roseibacterium-elongatum (paromita98/RECONSTRUCTION-OF-GENOME-SCALE-METABOLIC-MODEL), a genome-scale metabolic model of Roseicyclus elongatus. It holds 6 reactions and 3 genes.

1. Formate:NADP+ oxidoreductase (rxn00103_c0), EC 1.17.1.10
   NADP + Formate → CO2 + NADPH  (cytosol)
   Genes: NZ_CP004372_1_3097668_3094918

2. Formate:tetrahydrofolate ligase (ADP-forming) (rxn00690_c0), EC 6.3.4.3
   ATP + Formate + Tetrahydrofolate → Phosphate + ADP + 10-Formyltetrahydrofolate  (cytosol)
   Genes: NZ_CP004372_1_1804730_1806391

3. 5,10-Methenyltetrahydrofolate 5-hydrolase(decyclizing) (rxn01211_c0), EC 3.5.4.9
   H2O + 5-10-Methenyltetrahydrofolate ⇌ H+ + 10-Formyltetrahydrofolate  (cytosol)
   Genes: NZ_CP004372_1_3436709_3435984

4. 5,10-methylenetetrahydrofolate:NADP+ oxidoreductase (rxn00907_c0), EC 1.5.1.5
   NADP + 5-10-Methylenetetrahydrofolate ⇌ NADPH + 5-10-Methenyltetrahydrofolate  (cytosol)
   Genes: NZ_CP004372_1_3436709_3435984

5. carbon monoxide dehydrogenase/acetyl-CoA synthase (CODH/ACS) (rxn15962_c0), EC 1.2.7.4
   H+ + Acetyl-CoA + H4MPT → CoA + CO + 5-Methyl-H4MPT  (cytosol)

6. carbon-monoxide,water:ferredoxin oxidoreductase (rxn07189_c0), EC 1.2.7.4
   H2O + 2 Oxidizedferredoxin + CO ⇌ 3 H+ + CO2 + 2 Reducedferredoxin  (cytosol)

Genes: NZ_CP004372_1_3097668_3094918, NZ_CP004372_1_1804730_1806391, NZ_CP004372_1_3436709_3435984